One subsystem of AGORA2 Helicobacter pylori Hp P 16, a genome-scale metabolic model of Helicobacter pylori Hp P 16, version 2.01: 7 reactions and 8 genes.
Reactions are grouped by the subsystem they have in other AGORA2 strains.

- D-Glutamate <-> L-glutamate in the cytoplasm. glutamate racemase (EC 5.1.1.3), encoded by 992081.3.665.peg. MetaNetX MNXR31606.
- ATP + L-glutamate + H+ <-> ADP + L-Glutamyl 1-phosphate in the cytoplasm. ATP:L-glutamate 1-phosphotransferase, encoded by AYS05_RS06165 or WP_000880033.1.
- ATP + L-glutamate + Ammonium -> ADP + L-glutamine + H+ + phosphate in the cytoplasm. Glutamine Synthetase (EC 6.3.1.2), encoded by 992081.3.655_18.peg. Rhea 16172; KEGG R00253; MetaNetX MNXR100024.
- L-glutamate + H+ -> 4-Aminobutanoate + CO2 in the cytoplasm. Glutamate Decarboxylase (EC 4.1.1.15), encoded by WP_001158579.1 or AYS05_RS02500. Rhea 17788; KEGG R00261; MetaNetX MNXR95942.
- L-glutamate + H2O + NADP+ <-> 2-Oxoglutarate + H+ + NADPH + Ammonium in the cytoplasm. glutamate dehydrogenase (NADP) (EC 1.4.1.4), encoded by 992081.3.471_8.peg. MetaNetX MNXR82980.
- 1-Pyrroline-5-carboxylate + 2 H2O + NAD+ -> L-glutamate + H+ + NADH in the cytoplasm. 1-pyrroline-5-carboxylate dehydrogenase (EC 1.5.1.12), encoded by AYS05_RS00170. MetaNetX MNXR69619.
- L-Glutamate 5-semialdehyde + H2O + NAD+ -> L-glutamate + 2 H+ + NADH in the cytoplasm. 1-pyrroline-5-carboxylate dehydrogenase (EC 1.5.1.12), encoded by AYS05_RS00170. MetaNetX MNXR32297.

Genes: AYS05_RS06165, WP_000880033.1, 992081.3.655_18.peg, WP_001158579.1, AYS05_RS02500, 992081.3.471_8.peg, 992081.3.665.peg, AYS05_RS00170

Subsystem: Glutamate metabolism